B_wexlerae (DriesClose/Validation-PaRMMoSaHN): pyruvate fermentation to butanoate
Organism: an organism or community that the file does not name
13 reactions and 2 genes.

1. (S)-3-Hydroxyhexadecanoyl-CoA:NAD+ oxidoreductase (rxn03239_c0), EC 1.1.1.211
   NAD + (S)-3-Hydroxyhexadecanoyl-CoA <-> H+ + NADH + 3-Oxopalmitoyl-CoA  (cytosol)
   Genes: KMAKEL_15475

2. (S)-3-Hydroxydodecanoyl-CoA:NAD+ oxidoreductase (rxn03242_c0), EC 1.1.1.211
   NAD + (S)-3-Hydroxydodecanoyl-CoA <-> H+ + NADH + 3-Oxododecanoyl-CoA  (cytosol)
   Genes: KMAKEL_15475

3. (S)-Hydroxydecanoyl-CoA:NAD+ oxidoreductase (rxn03244_c0), EC 1.1.1.211
   NAD + (S)-Hydroxydecanoyl-CoA <-> H+ + NADH + 3-Oxodecanoyl-CoA  (cytosol)
   Genes: KMAKEL_15475

4. (S)-Hydroxyoctanoyl-CoA:NAD+ oxidoreductase (rxn03246_c0), EC 1.1.1.211
   NAD + (S)-Hydroxyoctanoyl-CoA <-> H+ + NADH + 3-Oxooctanoyl-CoA  (cytosol)
   Genes: KMAKEL_15475

5. (S)-Hydroxyhexanoyl-CoA:NAD+ oxidoreductase (rxn03249_c0), EC 1.1.1.211
   NAD + (S)-Hydroxyhexanoyl-CoA <-> H+ + NADH + 3-Oxohexanoyl-CoA  (cytosol)
   Genes: KMAKEL_15475

6. (3S)-3-Hydroxyacyl-CoA:NAD+ oxidoreductase (rxn06037_c0), EC 1.1.1.211
   NAD + (S)-3-Hydroxyacyl-CoA <-> H+ + NADH + 3-Oxoacyl-CoA  (cytosol)
   Genes: KMAKEL_15475

7. (S)-3-Hydroxytetradecanoyl-CoA:NAD+ oxidoreductase (rxn06777_c0), EC 1.1.1.211
   H+ + NADH + 3-Oxotetradecanoyl-CoA -> NAD + (S)-3-Hydroxytetradecanoyl-CoA  (cytosol)
   Genes: KMAKEL_15475

8. rxn07680 (rxn07680_c0), EC 1.1.1.211
   NAD + 3-Hydroxy-OPC8-CoA <-> H+ + NADH + 3-Oxo-OPC8-CoA  (cytosol)
   Genes: KMAKEL_15475

9. rxn07684 (rxn07684_c0), EC 1.1.1.211
   NAD + 3-Hydroxy-OPC6-CoA <-> H+ + NADH + 3-Oxo-OPC6-CoA  (cytosol)
   Genes: KMAKEL_15475

10. rxn07688 (rxn07688_c0), EC 1.1.1.211
   NAD + 3-Hydroxy-OPC4-CoA <-> H+ + NADH + 3-Oxo-OPC4-CoA  (cytosol)
   Genes: KMAKEL_15475

11. pyruvate ferredoxin oxidoreductase (rxn05938_c0), EC 1.2.7.1, 1.2.7.2
   H+ + CO2 + Acetyl-CoA + 2 Reducedferredoxin <-> Pyruvate + CoA + 2 Oxidizedferredoxin  (cytosol)

12. PDH2 (rxn10951_c0), EC 1.2.7.1, 1.2.7.2
   2 H+ + Pyruvate + FMN + CoA -> CO2 + Acetyl-CoA + FMNH2  (cytosol)

13. 2-oxobutanoate:ferredoxin 2-oxidoreductase (CoA-propionylating) (rxn05940_c0), EC 1.2.7.1, 1.2.7.2
   CoA + 2-Oxobutyrate + 2 Oxidizedferredoxin -> H+ + CO2 + Propionyl-CoA + 2 Reducedferredoxin  (cytosol)
   Genes: KMAKEL_18900